SRR9205963.asm1 (Gibbons-Lab/2021_microbiome_course_data): Transport, Outer Membrane
Organism: an organism or community that the file does not name
22 reactions and 7 genes.
The model file names no subsystems; reactions are grouped by the subsystem or pathway that their identifiers have in BiGG, VMH, KEGG or MetaCyc, so a group may be only a fragment of its pathway.

1. 1,4-alpha-D-glucan transport via diffusion (extracellular to periplasm) irreversible (14GLUCANtexi), EC 2.4.1.161
   1,4-alpha-D-glucan [extracellular space] => 1,4-alpha-D-glucan [periplasm]

2. Ampicilin transport  extracellular (APCtex)
   Ampicillin [extracellular space] <=> Ampicillin [periplasm]

3. L Carnosine transport via diffusion  extracellular to periplasm (CARNtex)
   L-Carnosine [extracellular space] <=> L-Carnosine [periplasm]

4. Chloramphenicol transport via TolC system (CMtpp)
   Chloramphenicol [periplasm] + H+ [periplasm] => Chloramphenicol [extracellular space] + H+ [cytosol]
   Genes: k141_37_28 or (k141_49_47 and k141_50_71) or (k141_49_45 and k141_50_71 and k141_62_119)

5. Deoxyadenosine transport via diffusion (extracellular to periplasm) (DADNtex)
   Deoxyadenosine [extracellular space] <=> Deoxyadenosine [periplasm]

6. Deoxycytidine transport via diffusion (extracellular to periplasm) (DCYTtex)
   Deoxycytidine [extracellular space] <=> Deoxycytidine [periplasm]

7. Doxorubicin transport via TolC system (DOXRBCNtpp)
   Doxorubicin [periplasm] + H+ [periplasm] => Doxorubicin [extracellular space] + H+ [cytosol]
   Genes: k141_49_47 and k141_50_71

8. Deoxyuridine transport via diffusion (extracellular to periplasm) (DURItex)
   Deoxyuridine [extracellular space] <=> Deoxyuridine [periplasm]

9. Ferric-dicitrate transport via ton system (extracellular) (FE3DCITtonex)
   Fe(III)dicitrate [extracellular space] + H+ [periplasm] => Fe(III)dicitrate [periplasm] + H+ [cytosol]
   Genes: k141_42_8

10. Fe-enterobactin transport via ton system (extracellular) (FEENTERtonex)
   Fe-enterobactin [extracellular space] + H+ [periplasm] => Fe-enterobactin [periplasm] + H+ [cytosol]
   Genes: k141_42_8

11. Fusidic acid transport via TolC system (FUSAtpp)
   Fusidic acid [periplasm] + H+ [periplasm] => Fusidic acid [extracellular space] + H+ [cytosol]
   Genes: k141_49_47 and k141_50_71

12. Inosine transport via diffusion (extracellular to periplasm) (INStex)
   Inosine [extracellular space] <=> Inosine [periplasm]

13. M xylene  outer membrane porin transport (M_Xylt1)
   M-Xylene [extracellular space] <=> M-Xylene [periplasm]

14. Pentasulfonate transport via diffusion  extracellular to periplasm (PENTSOtex)
   Pentanesulfonate [extracellular space] <=> Pentanesulfonate [periplasm]

15. Heme ton dependend transport system  extracellular to periplasm (PHEMEtonex)
   H+ [periplasm] + Protoheme [extracellular space] => H+ [cytosol] + Protoheme [periplasm]
   Genes: k141_38_57

16. P xylene  outer membrane porin transport (P_Xylt1)
   P-methyltoluene [extracellular space] <=> P-methyltoluene [periplasm]

17. Salmochelin S4 Fe III transport via ton system extracellular (SALCHS4FEtonex)
   H+ [periplasm] + Salmochelin-S4-Fe-III [extracellular space] => H+ [cytosol] + Salmochelin-S4-Fe-III [periplasm]
   Genes: k141_38_57

18. Trinitrotoluene transport via diffusion  extracellular to periplasm  irreversible (TNTtex)
   2 4 6 Trinitrotoluene [extracellular space] => 2 4 6 Trinitrotoluene [periplasm]

19. Toluene  outer membrane porin transport (TOLtex)
   Toluene [extracellular space] <=> Toluene [periplasm]

20. Tetracycline transport via TolC system (TTRCYCtpp)
   H+ [periplasm] + Tetracycline [periplasm] => H+ [cytosol] + Tetracycline [extracellular space]
   Genes: k141_37_28 or (k141_49_47 and k141_50_71) or (k141_49_45 and k141_50_71 and k141_62_119)

21. Novobiocin transport via diffusion (extracellular to periplasm) (NOVBCNtex)
   Novobiocin [extracellular space] <=> Novobiocin [periplasm]
   Genes: none (spontaneous)

22. Novobiocin transport via TolC system (NOVBCNtpp)
   H+ [periplasm] + Novobiocin [periplasm] => H+ [cytosol] + Novobiocin [extracellular space]
   Genes: k141_49_47 and k141_50_71